One subsystem of Path2Models BMID000000142546, a genome-scale metabolic model of Rhodospirillum rubrum F11: 4 reactions and 7 genes.
The model assigns no subsystems; reactions are grouped by the KEGG pathway of their KEGG reaction, so a group may be only a fragment of its pathway. Arrows are two-way because the pipeline did not curate directions.

reaction | equation | compartment | EC | gene rule | PMID
R08034 | 2,4-Diamino-6-nitrotoluene <-> 2,4-Diamino-6-hydroxylaminotoluene | intracellular | 1.12.7.2, 1.12.99.6, 1.2.7.1, 1.2.7.4, 1.2.99.2, 2.1.1.245 | F11_04970 or F11_04980 or F11_07365 or F11_07370 or F11_06005 or F11_06010 | -
R08042 | H2O + 2-hydroxylamino-4,6-dinitrotoluene + 2 NAD(+) <-> 2 H(+) + 2 NADH(2-) + 2,4,6-trinitrotoluene | intracellular | 1.-.-.- | F11_02440 | -
R08017 | 2 H(+) + 2 NADH(2-) + 2,4,6-trinitrotoluene <-> 4-hydroxylamino-2,6-dinitrotoluene + H2O + 2 NAD(+) | intracellular | 1.-.-.- | F11_02440 | -
R08014 | 2 H(+) + 2,4,6-trinitrotoluene + 2 NADPH <-> 4-hydroxylamino-2,6-dinitrotoluene + H2O + 2 NADP(+) | intracellular | 1.-.-.-, 1.7.1.- | F11_02440 | -

Subsystem: Nitrotoluene degradation